One subsystem of output_orthofinder_from_ec042 (PaulineGHG/aucomana), a genome-scale metabolic model of an organism or community that the file does not name: 3 reactions and 2 genes.

1. enterobactin synthetase
   ATP + 2,3-dihydroxybenzoate + H+ => (2,3-dihydroxybenzoyl)adenylate + diphosphate  (cytosol)
   Genes: (EcHS_A0645) or (EcHS_A0636)

2. enterobactin synthetase component E [includes: 2,3-dihydroxybenzoate-AMP ligase; S-dihydroxybenzoyltransferase]
   (2,3-dihydroxybenzoyl)adenylate + an aryl-carrier protein => a 2,3-dihydroxybenzoyl-[aryl-carrier protein] + AMP + H+  (cytosol)
   Genes: EcHS_A0645

3. enterobactin synthetase component F
   L-serine + ATP + H+ => (L-seryl)adenylate + diphosphate  (cytosol)
   Genes: EcHS_A0636

Genes: EcHS_A0645, EcHS_A0636

Subsystem: vanchrobactin biosynthesis